ecKmarx (ecModels, model): Pentose and glucuronate interconversions
Organism: an organism that the file does not name
16 reactions and 13 genes.

reaction | equation | compartment | EC | gene rule | PMID
r_0076: L-Arabitol:NADP+ 1-oxidoreductase | H+ + L-arabinose + NADPH => L-arabinitol + NADP(+) | cytoplasm | 1.1.1.21 | ARA1 or ARA2 | -
r_0077: L-arabinitol:NAD+ 4-oxidoreductase (L-xylulose-forming) | L-arabinitol + NAD => H+ + L-xylulose + NADH | cytoplasm | 1.1.1.12 | XYL2 | -
r_0077_REV: L-arabinitol:NAD+ 4-oxidoreductase (L-xylulose-forming) (reversible) | H+ + L-xylulose + NADH => L-arabinitol + NAD | cytoplasm | 1.1.1.12 | XYL2 | -
r_0078_REV: xylitol:NAD oxidoreductase (reversible) | H+ + L-xylulose + NADH => NAD + xylitol | cytoplasm | 1.1.1.15 | XYL2 | -
r_0072: Xylitol:NADP+ oxidoreductase | NADP(+) + xylitol => D-xylose + H+ + NADPH | cytoplasm | 1.1.1.21 | XYL1 | -
r_0072_REV: Xylitol:NADP+ oxidoreductase (reversible) | D-xylose + H+ + NADPH => NADP(+) + xylitol | cytoplasm | 1.1.1.21 | XYL1 | -
r_0070: 2,5-dioxopentanoate:NADP+ 5-oxidoreductase | 2,5-dioxopentanoate + H2O + NADP(+) => 2-oxoglutarate + 2 H+ + NADPH | cytoplasm | 1.2.1.3, 1.2.1.26 | ALD2 or ALD4 or ALD5 or ALD6 or aldA | -
r_0070_REV: 2,5-dioxopentanoate:NADP+ 5-oxidoreductase (reversible) | 2-oxoglutarate + 2 H+ + NADPH => 2,5-dioxopentanoate + H2O + NADP(+) | cytoplasm | 1.2.1.3, 1.2.1.26 | ALD2 or ALD4 or ALD5 or ALD6 or aldA | -
r_0074: Xylitol:NAD+ 2-oxidoreductase (D-xylulose-forming) | NAD + xylitol => D-xylulose + H+ + NADH | cytoplasm | 1.1.1.9 | XYL2 | -
r_0073: ATP:D-xylulose 5-phosphotransferase | ATP + D-xylulose => ADP + D-xylulose 5-phosphate + H+ | cytoplasm | 2.7.1.17 | XKS1 | -
r_0074_REV: Xylitol:NAD+ 2-oxidoreductase (D-xylulose-forming) (reversible) | D-xylulose + H+ + NADH => NAD + xylitol | cytoplasm | 1.1.1.9 | XYL2 | -
r_0078: xylitol:NAD oxidoreductase | NAD + xylitol => H+ + L-xylulose + NADH | cytoplasm | 1.1.1.15 | XYL2 | -
r_0071No1: UTP:alpha-D-glucose-1-phosphate uridylyltransferase (No1) | D-glucose 1-phosphate + H+ + UTP + 2.9728e-06 prot_W0TEV0 => diphosphate + UDP-D-glucose | cytoplasm | - | UGP1 | -
r_0075: Ribitol:NAD+ 2-oxidoreductase | NAD + ribitol => D-ribulose + H+ + NADH | cytoplasm | 1.1.1.56 | sdh | -
r_0079: ATP:D-xylulose 5-phosphotransferase | ATP + D-ribulose => ADP + D-ribulose 5-phosphate + H+ | cytoplasm | 2.7.1.17 | KLMA_40133 | -
r_0075_REV: Ribitol:NAD+ 2-oxidoreductase (reversible) | D-ribulose + H+ + NADH => NAD + ribitol | cytoplasm | 1.1.1.56 | sdh | -